One subsystem of SRR9274651.asm1 (Gibbons-Lab/2021_microbiome_course_data), a genome-scale metabolic model of an organism or community that the file does not name: 22 reactions and 9 genes.
The model file names no subsystems; reactions are grouped by the subsystem or pathway that their identifiers have in BiGG, VMH, KEGG or MetaCyc, so a group may be only a fragment of its pathway.

- D-Alanyl-D-alanine + H2O -> 2 D-Alanine in the cytosol. D-alanine-D-alanine dipeptidase (EC 3.4.13.22), encoded by k141_1_315.
- L-alanine-L-glutamate + H2O -> L-Alanine + L-Glutamate in the cytosol. L-alanyl-gamma-L-glutamate peptidase (EC 3.4.13.18), no gene assigned.
- H2O + Two disacharide linked murein units, tripeptide crosslinked tetrapeptide (A2pm->D-ala) (middle of chain) -> Two linked disacharide tetrapeptide and tripeptide murein units (uncrosslinked, middle of chain) in the periplasm. Murein D,D-endopeptidase (murein3px4p) (periplasm), no gene assigned.
- Two linked disacharide tetrapeptide and tripeptide murein units (uncrosslinked, middle of chain) -> N-Acetyl-D-glucosamine(anhydrous)N-Acetylmuramyl-tripeptide + N-Acetyl-D-glucosamine(anhydrous)N-Acetylmuramyl-tetrapeptide in the periplasm. Murein lytic transglycosylase (murein4p3p) (periplasm), no gene assigned.
- N-Acetyl-D-glucosamine(anhydrous)N-Acetylmuramyl-tripeptide + H2O -> L-alanine-D-glutamate-meso-2,6-diaminoheptanedioate + N-Acetyl-D-glucosamine(anhydrous)N-Acetylmuramic acid in the periplasm. N-Acetyl-D-glucosamine(anhydrous)N-Acetylmuramyl-tripeptide amidase (periplasm), no gene assigned.
- L-alanine-D-glutamate-meso-2,6-diaminoheptanedioate [periplasm] + ATP [cytosol] + H2O [cytosol] -> L-alanine-D-glutamate-meso-2,6-diaminoheptanedioate [cytosol] + ADP [cytosol] + H+ [cytosol] + Phosphate [cytosol]. Tripeptide (LalaDgluMdap) transport via ABC system (periplasm), encoded by k141_10_121 or (k141_10_121 and k141_10_88 and k141_10_90) or (k141_10_121 and k141_10_88 and k141_11_200) or (k141_10_121 and k141_10_90 and k141_11_198) or (k141_10_88 and k141_10_90 and k141_11_197).
- L-alanine-D-glutamate-meso-2,6-diaminoheptanedioate + ATP + UDP-N-acetylmuramate -> ADP + H+ + Phosphate + UDP-N-acetylmuramoyl-L-alanyl-D-gamma-glutamyl-meso-2,6-diaminopimelate in the cytosol. UDP-N-acetylmuramate:L-alanyl-gamma-D-glutamyl-meso-diaminopimelate ligase, encoded by k141_10_129.
- N-Acetyl-D-glucosamine(anhydrous)N-Acetylmuramic acid [periplasm] + H+ [periplasm] -> N-Acetyl-D-glucosamine(anhydrous)N-Acetylmuramic acid [cytosol] + H+ [cytosol]. GlcNAc-anhMurNAc transport in via proton symport (periplasm), no gene assigned.
- N-Acetyl-D-glucosamine(anhydrous)N-Acetylmuramic acid + H2O -> N-Acetyl-D-glucosamine + 1,6-anhydrous-N-Acetylmuramate in the cytosol. N-Acetyl-D-glucosamine(anhydrous)N-Acetylmuramyl beta -1,4-N-acetylglucosaminidase, encoded by k141_23_36.
- N-Acetyl-D-glucosamine + ATP -> N-Acetyl-D-glucosamine 6-phosphate + ADP + H+ in the cytosol. N-acetylglucosamine kinase (EC 2.7.1.59), no gene assigned.
- 1,6-anhydrous-N-Acetylmuramate + ATP + H2O -> N-acetylmuramate 6-phosphate + ADP + H+ in the cytosol. 1,6-anhydrous-N-Acetylmuramate kinase, no gene assigned.
- N-Acetyl-D-glucosamine(anhydrous)N-Acetylmuramyl-tripeptide [periplasm] + H+ [periplasm] -> N-Acetyl-D-glucosamine(anhydrous)N-Acetylmuramyl-tripeptide [cytosol] + H+ [cytosol]. GlcNAc-anhMurNAc tripeptide transport in via proton symport (periplasm), no gene assigned.
- N-Acetyl-D-glucosamine(anhydrous)N-Acetylmuramyl-tripeptide + H2O -> N-Acetyl-D-glucosamine + 1,6-anhydrous-N-Acetylmuramyl-tripeptide in the cytosol. N-Acetyl-D-glucosamine(anhydrous)N-Acetylmuramyl-tripeptide beta -1,4-N-acetylglucosaminidase, encoded by k141_23_36.
- 1,6-anhydrous-N-Acetylmuramyl-tripeptide + H2O -> L-alanine-D-glutamate-meso-2,6-diaminoheptanedioate + 1,6-anhydrous-N-Acetylmuramate in the cytosol. Anhydrous-N-Acetylmuramyl-tripeptide amidase, no gene assigned.
- N-Acetyl-D-glucosamine(anhydrous)N-Acetylmuramyl-tetrapeptide + H2O -> L-alanine-D-glutamate-meso-2,6-diaminoheptanedioate-D-alanine + N-Acetyl-D-glucosamine(anhydrous)N-Acetylmuramic acid in the periplasm. N-Acetyl-D-glucosamine(anhydrous)N-Acetylmuramyl-tetrapeptide amidase (periplasm), no gene assigned.
- L-alanine-D-glutamate-meso-2,6-diaminoheptanedioate-D-alanine [periplasm] + ATP [cytosol] + H2O [cytosol] -> L-alanine-D-glutamate-meso-2,6-diaminoheptanedioate-D-alanine [cytosol] + ADP [cytosol] + H+ [cytosol] + Phosphate [cytosol]. Tetrapeptide (LalaDgluMdapDala) transport via ABC system (periplasm), encoded by k141_10_121 or (k141_10_121 and k141_10_88 and k141_10_90) or (k141_10_121 and k141_10_88 and k141_11_200) or (k141_10_121 and k141_10_90 and k141_11_198) or (k141_10_88 and k141_10_90 and k141_11_197).
- L-alanine-D-glutamate-meso-2,6-diaminoheptanedioate-D-alanine + ATP + UDP-N-acetylmuramate -> ADP + H+ + Phosphate + UDP-N-acetylmuramoyl-L-alanyl-D-gamma-glutamyl-meso-2,6-diaminopimelate-D-alanine in the cytosol. UDP-N-acetylmuramate:L-alanyl-gamma-D-glutamyl-meso-diaminopimelate-D-alanine ligase, encoded by k141_10_129.
- H2O + UDP-N-acetylmuramoyl-L-alanyl-D-gamma-glutamyl-meso-2,6-diaminopimelate-D-alanine -> D-Alanine + UDP-N-acetylmuramoyl-L-alanyl-D-gamma-glutamyl-meso-2,6-diaminopimelate in the cytosol. UDP-N-acetylmuramoyl-L-alanyl-D-gamma-glutamyl-meso-2,6-diaminopimelate-D-alanine L,D-carboxypeptidase, no gene assigned.
- N-Acetyl-D-glucosamine(anhydrous)N-Acetylmuramyl-tetrapeptide [periplasm] + H+ [periplasm] -> N-Acetyl-D-glucosamine(anhydrous)N-Acetylmuramyl-tetrapeptide [cytosol] + H+ [cytosol]. GlcNAc-anhMurNAc tetrapeptide transport in via proton symport (periplasm), no gene assigned.
- N-Acetyl-D-glucosamine(anhydrous)N-Acetylmuramyl-tetrapeptide + H2O -> N-Acetyl-D-glucosamine + 1,6-anhydrous-N-Acetylmuramyl-tetrapeptide in the cytosol. N-Acetyl-D-glucosamine(anhydrous)N-Acetylmuramyl-tetrapeptide beta -1,4-N-acetylglucosaminidase, encoded by k141_23_36.
- 1,6-anhydrous-N-Acetylmuramyl-tetrapeptide + H2O -> L-alanine-D-glutamate-meso-2,6-diaminoheptanedioate-D-alanine + 1,6-anhydrous-N-Acetylmuramate in the cytosol. Anhydrous-N-Acetylmuramyl-tetrapeptide amidase, no gene assigned.
- H2O + Two disacharide linked murein units, pentapeptide corsslinked tripeptide (A2pm->A2pm) (middle of chain) -> Two linked disacharide pentapeptide and tripeptide murein units (uncrosslinked, middle of chain) in the periplasm. Murein L,D-endopeptidase (murein5px3p) (periplasm), no gene assigned.

Subsystem: Murein Recycling